Cardiolipin Biosynthesis CL(i-12:0/i-19:0/a-25:0/i-21:0) (SMP0053429, PW054337)

Organism: Homo sapiens
Category: Disease

Description:
Cardiolipin (CL) is an important component of the inner mitochondrial membrane where it constitutes about 20% of the total lipid composition. It is essential for the optimal function of numerous enzymes that are involved in mitochondrial energy metabolism. (Wikipedia) Cardiolipin biosynthesis occurs mainly in the mitochondria, but there also exists an alternative synthesis route for CDP-diacylglycerol that takes place in the endoplasmic reticulum. This second route may supplement this pathway. All membrane-localized enzymes are coloured dark green in the image. First, dihydroxyacetone phosphate (or glycerone phosphate) from glycolysis is used by the cytosolic enzyme glycerol-3-phosphate dehydrogenase [NAD(+)] to synthesize sn-glycerol 3-phosphate. Second, the mitochondrial outer membrane enzyme glycerol-3-phosphate acyltransferase esterifies an acyl-group to the sn-1 position of sn-glycerol 3-phosphate to form 1-acyl-sn-glycerol 3-phosphate (lysophosphatidic acid or LPA). Third, the enzyme 1-acyl-sn-glycerol-3-phosphate acyltransferase converts LPA into phosphatidic acid (PA or 1,2-diacyl-sn-glycerol 3-phosphate) by esterifying an acyl-group to the sn-2 position of the glycerol backbone. PA is then transferred to the inner mitochondrial membrane to continue cardiolipin synthesis. Fourth, magnesium-dependent phosphatidate cytidylyltransferase catalyzes the conversion of PA into CDP-diacylglycerol. Fifth, CDP-diacylglycerol--glycerol-3-phosphate 3-phosphatidyltransferase synthesizes phosphatidylglycerophosphate (PGP). Sixth, phosphatidylglycerophosphatase and protein-tyrosine phosphatase dephosphorylates PGP to form phosphatidylglycerol (PG). Last, cardiolipin synthase catalyzes the synthesis of cardiolipin by transferring a phosphatidyl group from a second CDP-diacylglycerol to PG. It requires a divalent metal cation cofactor. Newly synthesized cardiolipins undergo remodeling, a process carried out by the enzyme tafazzin. A mutated tafazzin gene disrupts this post-synthetic remodeling and causes Barth syndrome (BTHS), an X-linked human disease (PMID: 16973164). BTHS patients seem to lack acyl specificity and consequently, many potential cardiolipin species can exist (PMID: 16226238).

Proteins:
Phosphatidate cytidylyltransferase 2 (CDS2, O95674); Cardiolipin synthase (CRLS1, Q9UJA2); CDP-diacylglycerol--glycerol-3-phosphate 3-phosphatidyltransferase, mitochondrial (PGS1, Q32NB8); Glycerol-3-phosphate acyltransferase 1, mitochondrial (GPAM, Q9HCL2); Glycerol-3-phosphate dehydrogenase [NAD(+)], cytoplasmic (GPD1, P21695); Phosphatidylglycerophosphatase and protein-tyrosine phosphatase 1 (PTPMT1, Q8WUK0); 1-acyl-sn-glycerol-3-phosphate acyltransferase epsilon (AGPAT5, Q9NUQ2)

Metabolites:
CDP-DG(a-25:0/i-21:0); CDP-DG(i-12:0/i-19:0); CL(i-12:0/i-19:0/a-25:0/i-21:0); Coenzyme A; Cytidine monophosphate; Cytidine triphosphate; Dihydroxyacetone phosphate; Glycerol 3-phosphate; Hydrogen Ion; Isododecanoyl-CoA; Isononadecanoyl-CoA; LPA(i-12:0/0:0); NAD; NADH; PA(i-12:0/i-19:0); PG(i-12:0/i-19:0); PGP(i-12:0/i-19:0); Phosphate; Pyrophosphate; Water

Steps:
1. NADH + Dihydroxyacetone phosphate + Hydrogen Ion => NAD + Glycerol 3-phosphate; enzyme: Glycerol-3-phosphate dehydrogenase [NAD(+)], cytoplasmic (GPD1)
2. Isododecanoyl-CoA + Glycerol 3-phosphate => Coenzyme A + LPA(i-12:0/0:0); enzyme: Glycerol-3-phosphate acyltransferase 1, mitochondrial (GPAM)
3. LPA(i-12:0/0:0) + Isononadecanoyl-CoA => Coenzyme A + PA(i-12:0/i-19:0); enzyme: 1-acyl-sn-glycerol-3-phosphate acyltransferase epsilon (AGPAT5)
4. Cytidine triphosphate + PA(i-12:0/i-19:0) => CDP-DG(i-12:0/i-19:0) + Pyrophosphate; enzyme: Phosphatidate cytidylyltransferase 2 (CDS2); EC 2.7.7.41
5. CDP-DG(i-12:0/i-19:0) + Glycerol 3-phosphate => Cytidine monophosphate + PGP(i-12:0/i-19:0); enzyme: CDP-diacylglycerol--glycerol-3-phosphate 3-phosphatidyltransferase, mitochondrial (PGS1); EC 2.7.8.5
6. Water + PGP(i-12:0/i-19:0) => PG(i-12:0/i-19:0) + Phosphate; enzyme: Phosphatidylglycerophosphatase and protein-tyrosine phosphatase 1 (PTPMT1)
7. PG(i-12:0/i-19:0) + CDP-DG(a-25:0/i-21:0) => Cytidine monophosphate + CL(i-12:0/i-19:0/a-25:0/i-21:0); enzyme: Cardiolipin synthase (CRLS1)

Linked pathways:
Glycolysis via Dihydroxyacetone phosphate

References:
PMID 16678169, PMID 21173190, PMID 22409430, PMID 18238778, PMID 16460752, PMID 24549054, PMID 7772607, PMID 14702039, PMID 17974005